One subsystem of Path2Models BMID000000142341, a genome-scale metabolic model of Escherichia coli OR:K5:H- (strain ABU 83972): 6 reactions and 4 genes.
The model assigns no subsystems; reactions are grouped by the KEGG pathway of their KEGG reaction, so a group may be only a fragment of its pathway. Arrows are two-way because the pipeline did not curate directions.

- H2O + trans-dienelactone <=> H(+) + maleylacetate in the intracellular. 4-carboxymethylenebut-2-en-4-olide lactonohydrolase (EC 3.1.1.45), encoded by ECABU_c34050 or ECABU_c43280 or MetaCyc_GI9N_3313_MONOMER or MetaCyc_GI9N_4213_MONOMER.
- H2O + 4-carboxylatomethylenebut-2-en-4-olide <=> H(+) + maleylacetate in the intracellular. 4-Carboxymethylenebut-2-en-4-olide lactonohydrolase (EC 3.1.1.45), encoded by ECABU_c34050 or ECABU_c43280 or MetaCyc_GI9N_3313_MONOMER or MetaCyc_GI9N_4213_MONOMER.
- H2O + 2,5-dichloro-trans-dienelactone <=> H(+) + 2,5-dichloro-4-oxohex-2-enedioate(2-) in the intracellular. 4-carboxymethylenebut-2-en-4-olide lactonohydrolase (EC 3.1.1.45), encoded by ECABU_c34050 or ECABU_c43280.
- H2O + cis-2-chloro-4-carboxylatomethylenebut-2-en-1,4-olide <=> H(+) + 2-chloromaleylacetate in the intracellular. R05511 (EC 3.1.1.45), encoded by ECABU_c34050 or ECABU_c43280.
- H2O + protoanemonin <=> H(+) + cis-Acetylacrylate in the intracellular. Protoanemonin lactonohydrolase (EC 3.1.1.45), encoded by ECABU_c34050 or ECABU_c43280.
- H2O + 2,3,5-Trichlorodienelactone <=> H(+) + 2,3,5-trichloromaleylacetic acid in the intracellular. 2,3,5-trichlorodienelactone lactonohydrolase (EC 3.1.1.45), encoded by ECABU_c34050 or ECABU_c43280.

Subsystem: Chlorocyclohexane and chlorobenzene degradation